Terpenoid backbone biosynthesis in Lactobacillus reuteri (strain JCM 1112)
Subsystem of Path2Models BMID000000141335, a genome-scale metabolic model of Lactobacillus reuteri (strain JCM 1112). It holds 15 reactions and 20 genes.
The model assigns no subsystems; reactions are grouped by the KEGG pathway of their KEGG reaction, so a group may be only a fragment of its pathway. Arrows are two-way because the pipeline did not curate directions.

1. acetyl-CoA:acetoacetyl-CoA C-acetyltransferase (thioester-hydrolysing, carboxymethyl-forming), EC 2.3.3.10, 4.1.3.5
   H(+) + CoA + (3S)-3-hydroxy-3-methylglutaryl-CoA(5-) ⇌ acetoacetyl-CoA(4-) + H2O + acetyl-CoA(4-)  (intracellular)
   Genes: LAR_0649
   KEGG R01978

2. Acetyl-CoA:acetyl-CoA C-acetyltransferase, EC 2.3.1.16, 2.3.1.9
   CoA + acetoacetyl-CoA(4-) ⇌ 2 acetyl-CoA(4-)  (intracellular)
   Genes: LAR_0050
   KEGG R00238

3. 1-Deoxy-D-xylulose-5-phosphate pyruvate-lyase (carboxylating), EC 2.2.1.7
   H(+) + pyruvate + D-glyceraldehyde 3-phosphate ⇌ CO(2) + 1-deoxy-D-xylulose 5-phosphate(2-)  (intracellular)
   Genes: LAR_0902 or MetaCyc_GHNR_949_MONOMER
   KEGG R05636

4. ATP:(R)-5-diphosphomevalonate carboxy-lyase (adding ATP; isopentenyl-diphosphate-forming), EC 4.1.1.33
   H(+) + CO(2) + ADP + Isopentenyl diphosphate + phosphate ⇌ ATP + (R)-Mevalonate-5-diphosphate  (intracellular)
   Genes: LAR_0861 or MetaCyc_GHNR_908_MONOMER
   KEGG R01121

5. ATP:(R)-5-phosphomevalonate phosphotransferase, EC 2.7.4.2
   (R)-Mevalonate-5-diphosphate + ADP ⇌ H(+) + ATP + (R)-5-phosphonatomevalonate(3-)  (intracellular)
   Genes: LAR_0860 or MetaCyc_GHNR_907_MONOMER
   KEGG R03245

6. ATP:(R)-mevalonate 5-phosphotransferase, EC 2.7.1.36
   H(+) + (R)-5-phosphonatomevalonate(3-) + ADP ⇌ ATP + (R)-mevalonate  (intracellular)
   Genes: LAR_0862 or MetaCyc_GHNR_907_MONOMER or MetaCyc_GHNR_909_MONOMER
   KEGG R02245

7. (R)-Mevalonate:NAD+ oxidoreductase (CoA-acetylating), EC 1.1.1.88
   2 H(+) + 2 NADH(2-) + (3S)-3-hydroxy-3-methylglutaryl-CoA(5-) ⇌ CoA + (R)-mevalonate + 2 NAD(+)  (intracellular)
   Genes: LAR_0196 or MetaCyc_GHNR_206_MONOMER
   KEGG R02081

8. (R)-Mevalonate:NADP+ oxidoreductase (CoA acylating), EC 1.1.1.34
   2 H(+) + (3S)-3-hydroxy-3-methylglutaryl-CoA(5-) + 2 NADPH ⇌ CoA + (R)-mevalonate + 2 NADP(+)  (intracellular)
   Genes: LAR_0196
   KEGG R02082

9. ATP:4-(Cytidine 5'-diphospho)-2-C-methyl-D-erythritol 2-phosphotransferase, EC 2.7.1.148
   H(+) + 4-CDP-2-C-methyl-D-erythritol 2-phosphate + ADP ⇌ 4-CDP-2-C-methyl-D-erythritol(2-) + ATP  (intracellular)
   Genes: LAR_0206 or MetaCyc_GHNR_216_MONOMER
   KEGG R05634

10. Isopentenyl-diphosphate delta3-delta2-isomerase, EC 5.3.3.2
   Dimethylallyl diphosphate ⇌ Isopentenyl diphosphate  (intracellular)
   Genes: LAR_0859 or MetaCyc_GHNR_906_MONOMER
   KEGG R01123

11. GPPSYN-RXN, EC 2.5.1.1, 2.5.1.10, 2.5.1.29
   Dimethylallyl diphosphate + Isopentenyl diphosphate ⇌ Geranyl diphosphate + diphosphate(3-)  (intracellular)
   Genes: LAR_1113 or MetaCyc_GHNR_1173_MONOMER
   KEGG R01658

12. Geranyl-diphosphate:isopentenyl-diphosphate geranyltrans-transferase, EC 2.5.1.1, 2.5.1.10, 2.5.1.29
   Geranyl diphosphate + Isopentenyl diphosphate ⇌ diphosphate(3-) + Farnesyl diphosphate  (intracellular)
   Genes: LAR_1113 or MetaCyc_GHNR_1173_MONOMER
   KEGG R02003

13. (2E,6E)-farnesyl-diphosphate:isopentenyl-diphosphate cistransferase (adding 8 isopentenyl units), EC 2.5.1.31
   Farnesyl diphosphate + 8 Isopentenyl diphosphate ⇌ 8 diphosphate(3-) + Undecaprenyl diphosphate  (intracellular)
   Genes: LAR_0663
   KEGG R06447

14. trans,trans-Farnesyl-diphosphate:isopentenyl-diphosphate farnesyltranstransferase, EC 2.5.1.29
   Farnesyl diphosphate + Isopentenyl diphosphate ⇌ diphosphate(3-) + Geranylgeranyl diphosphate  (intracellular)
   Genes: LAR_1113
   KEGG R02061

15. (2E,6E)-farnesyl-diphosphate:isopentenyl-diphosphate farnesyltranstransferase (adding 4 isopentenyl units), EC 2.5.1.30
   Farnesyl diphosphate + 4 Isopentenyl diphosphate ⇌ 4 diphosphate(3-) + all-trans-Heptaprenyl diphosphate  (intracellular)
   Genes: LAR_1031
   KEGG R09247